# Fatty acid biosynthesis - Candidatus Bathyarchaeota archaeon BA1
KEGG pathway barc00061
Organism: Candidatus Bathyarchaeota archaeon BA1 (Prokaryotes > Archaea > Bathyarchaeota > unclassified Bathyarchaeota)
The steps and any description are KEGG's general ones. This genome's genes are matched to them by orthology.
Only part of this genome's gene assignments is listed here.
Class: Metabolism > Lipid metabolism

## Reactions
  Acetoacetyl-[acp] <=> (3R)-3-Hydroxybutanoyl-[acyl-carrier protein]. (3R)-3-Hydroxybutanoyl-[acyl-carrier protein] + NADP+ <=> Acetoacetyl-[acp] + NADPH + H+ (R04533, EC 1.1.1.100). Catalysed by 3-oxoacyl-[acyl-carrier protein] reductase: AOA65_2227.
  3-Oxohexanoyl-[acp] <=> (3R)-3-Hydroxyhexanoyl-[acyl-carrier protein]. (3R)-3-Hydroxyhexanoyl-[acyl-carrier protein] + NADP+ <=> 3-Oxohexanoyl-[acp] + NADPH + H+ (R04953, EC 1.1.1.100). Catalysed by 3-oxoacyl-[acyl-carrier protein] reductase: AOA65_2227.
  3-Oxooctanoyl-[acp] <=> (3R)-3-Hydroxyoctanoyl-[acyl-carrier protein]. (3R)-3-Hydroxyoctanoyl-[acyl-carrier protein] + NADP+ <=> 3-Oxooctanoyl-[acp] + NADPH + H+ (R04536, EC 1.1.1.100). Catalysed by 3-oxoacyl-[acyl-carrier protein] reductase: AOA65_2227.
  3-Oxodecanoyl-[acp] <=> (3R)-3-Hydroxydecanoyl-[acyl-carrier protein]. (3R)-3-Hydroxydecanoyl-[acyl-carrier protein] + NADP+ <=> 3-Oxodecanoyl-[acp] + NADPH (R04534, EC 1.1.1.100). Catalysed by 3-oxoacyl-[acyl-carrier protein] reductase: AOA65_2227.
  3-Oxododecanoyl-[acp] <=> (3R)-3-Hydroxydodecanoyl-[acyl-carrier protein]. (3R)-3-Hydroxydodecanoyl-[acyl-carrier protein] + NADP+ <=> 3-Oxododecanoyl-[acp] + NADPH + H+ (R04964, EC 1.1.1.100). Catalysed by 3-oxoacyl-[acyl-carrier protein] reductase: AOA65_2227.
  3-Oxotetradecanoyl-[acp] <=> (3R)-3-Hydroxytetradecanoyl-[acyl-carrier protein]. (3R)-3-Hydroxytetradecanoyl-[acyl-carrier protein] + NADP+ <=> 3-Oxotetradecanoyl-[acp] + NADPH + H+ (R04566, EC 1.1.1.100). Catalysed by 3-oxoacyl-[acyl-carrier protein] reductase: AOA65_2227.
  3-Oxohexadecanoyl-[acp] <=> (3R)-3-Hydroxypalmitoyl-[acyl-carrier protein]. (3R)-3-Hydroxypalmitoyl-[acyl-carrier protein] + NADP+ <=> 3-Oxohexadecanoyl-[acp] + NADPH + H+ (R04543, EC 1.1.1.100). Catalysed by 3-oxoacyl-[acyl-carrier protein] reductase: AOA65_2227.
  Hexadecanoic acid => Palmitoyl-CoA. ATP + Hexadecanoic acid + CoA <=> AMP + Palmitoyl-CoA + Diphosphate (R01280, EC 6.2.1.3). Catalysed by long-chain-fatty-acid---CoA ligase: AOA65_0157, acsA_2 (AOA65_2051).
  3-Oxoacyl-[acyl-carrier protein] <=> (3R)-3-Hydroxyacyl-[acyl-carrier protein]. (3R)-3-Hydroxyacyl-[acyl-carrier protein] + NADP+ <=> 3-Oxoacyl-[acyl-carrier protein] + NADPH + H+ (R02767, EC 1.1.1.100). Catalysed by 3-oxoacyl-[acyl-carrier protein] reductase: AOA65_2227.
  3-Oxostearoyl-[acp] <=> (3R)-3-Hydroxyoctadecanoyl-[acyl-carrier protein]. 3-Oxostearoyl-[acp] + NADPH + H+ <=> (3R)-3-Hydroxyoctadecanoyl-[acyl-carrier protein] + NADP+ (R07763, EC 1.1.1.100). Catalysed by 3-oxoacyl-[acyl-carrier protein] reductase: AOA65_2227.
  Long-chain fatty acid => Long-chain acyl-CoA. ATP + Long-chain fatty acid + CoA <=> AMP + Diphosphate + Long-chain acyl-CoA (R00390, EC 6.2.1.3). Catalysed by long-chain-fatty-acid---CoA ligase: AOA65_0157, acsA_2.

## Modules complete in this genome
  beta-Oxidation, acyl-CoA synthesis (M00086)
